Organism: Escherichia coli (strain B / REL606)
Category: Metabolite Pathway / Metabolic
Propagated by homology from SMP0000854

Summary:
Beta-D-glucuronosides, D-glucuronate and D-fructuronate can be used as a source of carbon for E.coli. They are imported into E.coli's periplasmic space by membrane-associated protein (UidC/gusC), and are further imported into cytoplasm by hydrogen symporter. Beta-glucuronides undergoes hydrolysis by beta-D-glucuronidase to form D-glucuronate. D-glucuronate is isomerized by D-glucuronate isomerase to form D-fructuronate. D-fructuronate is further reduced to D-mannonate by D-mannonate oxidoreductase. D-mannonate dehydratase dehydrated to yield 2-dehydro-3-deoxy-D-gluconate. At this point, a common enzyme, 2-keto-3-deoxygluconokinase, phosphorylates 2-dehydro-3-deoxy-D-gluconate to yield 2-dehydro-3-deoxy-D-gluconate-6-phosphate. This product is then process by KHG/KDPG aldolase which in turn produces D-Glyceraldehyde 3-phosphate and Pyruvic Acid which then go into their respective sub pathways: glycolysis and pyruvate dehydrogenase. The pathway can also start from 3 other points: a hydrogen ion symporter (gluconate/fructuronate transporter GntP) of D-fructuronate, a hydrogen ion symporter (Hexuronate transporter) of aldehydo-D-galacturonate that spontaneously turns into D-tagaturonate. This compound can also be obtained by the reaction of aldehydo-L-galactonate with a NAD dependent l-galactonate oxidoreductase resulting in the release of NADH, hydrogen ion. Tagaturonate then undergoes an NADH-dependent reduction to D-altronate through an altronate oxidoreductase. D-altronate undergoes dehydration to yield 2-dehydro-3-deoxy-D-gluconate, the third and last point where the reaction can start from a hydrogen symporter of a 2-dehydro-3-deoy-D-gluconate.

Pathway: Hexuronide and Hexuronate Degradation (SMP0425909)